Phosphatidylethanolamine Biosynthesis PE(PGF1alpha/14:0) (SMP0127658, PW129277)

Organism: Homo sapiens
Category: Metabolite Pathway / Metabolic

Summary:
Phosphatidylethanolamines (PE) are a class of phospholipids that incorporate a phosphoric acid headgroup into a diacylglycerol backbone. They are the second most abundant phospholipid in eukaryotic cell membranes, and contrary to phosphatidylcholine, it is concentrated with phosphatidylserine in the cell membrane's inner leaflet. In Homo sapiens, there exist two phosphatidylethanolamine biosynthesis pathways. In the visualization, all enzymes that are dark green in colour are membrane-localized. The first pathway synthesizes phosphatidylethanolamine from ethanolamine via the Kennedy pathway. First, the cytosol-localized enzyme choline/ethanolamine kinase catalyzes the conversion of choline into phosphocholine. Second, choline-phosphate cytidylyltransferase, localized to the endoplasmic reticulum membrane, catalyzes the conversion of phosphocholine to CDP-choline. Last, choline/ethanolaminephosphotransferase catalyzes phosphatidylcholine biosynthesis from CDP-choline. It requires either magnesium or manganese ions as cofactors. Phosphatidylethanolamine is also synthesized from phosphatidylserine at the mitochondrial inner membrane by phosphatidylserine decarboxylase. Phosphatidylserine, itself, is synthesized using a base-exchange reaction with phosphatidylcholine. This reaction is catalyzed by phosphatidylserine synthase which is located in the endoplasmic reticulum membrane.

Reactions among these elements:
1. Ethanolamine + Adenosine triphosphate => O-Phosphoethanolamine + Adenosine diphosphate + Hydrogen Ion; catalysed by Choline/ethanolamine kinase (CHKA)
2. Cytidine triphosphate + O-Phosphoethanolamine => Pyrophosphate + CDP-ethanolamine; catalysed by Ethanolamine-phosphate cytidylyltransferase (PCYT2)

Proteins:
Choline/ethanolamine kinase (CHKB, Q9Y259); Ethanolamine-phosphate cytidylyltransferase (PCYT2, Q99447); PhosphatidylSerine SYnthase; Choline/EthanolaminePhosphoTransferase

Genes in the diagram:
CHKA, PTDSS1, PISD, CEPT1

Metabolites:
Adenosine diphosphate; Adenosine triphosphate; Carbon dioxide; CDP-ethanolamine; Choline; Cytidine monophosphate; Cytidine triphosphate; Ethanolamine; Hydrogen Ion; L-Serine; O-Phosphoethanolamine; Phosphatidylcholine; Pyrophosphate

References:
PMID 22791820, PMID 10893425, PMID 19915674, PMID 1618328, PMID 16554811, PMID 15489334, PMID 9083101, PMID 14702039